One subsystem of GCA_013393365.1 (dienerlab/2026_strain_course), a genome-scale metabolic model of an organism or community that the file does not name: 6 reactions and 3 genes.

reaction | equation | compartment | EC | gene rule | PMID
glycerol hydro-lyase (3-hydroxypropanal-forming) | Glycerol => H2O + 3-Hydroxypropanal | cytosol | 4.2.1.30 | AP022321_1_1601 and AP022321_1_1602 | -
propane-1,3-diol:NAD+ 1-oxidoreductase | NAD + 1,3-Propanediol <=> H+ + NADH + 3-Hydroxypropanal | cytosol | 1.1.1.202 | AP022321_1_1810 | -
Glycerol hydro-lyase | Glycerol => H2O + Lactaldehyde | cytosol | 4.2.1.30 | AP022321_1_1601 and AP022321_1_1602 | -
Propane-1,3-diol:NAD+ 1-oxidoreductase | H+ + NADH + Propanal <=> NAD + Optal | cytosol | 1.1.1.1 | AP022321_1_1810 | -
Glycerol hydro-lyase | Glycerol => H2O + L-Lactaldehyde | cytosol | 4.2.1.30 | AP022321_1_1601 and AP022321_1_1602 | -
Glycerol hydro-lyase | Glycerol => H2O + D-Lactaldehyde | cytosol | 4.2.1.30 | AP022321_1_1601 and AP022321_1_1602 | -

Subsystem: glycerol degradation III